# Glycine, serine and threonine metabolism - Aggregatibacter actinomycetemcomitans NUM4039
KEGG pathway aacn00260
Organism: Aggregatibacter actinomycetemcomitans NUM4039 (Prokaryotes > Bacteria > other Gammaproteobacteria > Aggregatibacter)
Derived from the reference map by orthology, which does not show that the pathway is active here.
Class: Metabolism > Amino acid metabolism

Serine is derived from 3-phospho-D-glycerate, an intermediate of glycolysis, and glycine is derived from serine. Threonine is an essential amino acid, which animals cannot synthesize. In bacteria and plants, threonine is derived from aspartate.

Threonine biosynthesis, aspartate => homoserine => threonine (module M00018, complete in this genome):
1) L-Aspartate => 4-Phospho-L-aspartate. ATP + L-Aspartate <=> ADP + 4-Phospho-L-aspartate (R00480, EC 2.7.2.4). Catalysed by bifunctional aspartokinase / homoserine dehydrogenase 1: AANUM_2320.
2) 4-Phospho-L-aspartate => L-Aspartate 4-semialdehyde. L-Aspartate 4-semialdehyde + Orthophosphate + NADP+ <=> 4-Phospho-L-aspartate + NADPH + H+ (R02291, EC 1.2.1.11). Catalysed by aspartate-semialdehyde dehydrogenase: AANUM_0283.
3) L-Aspartate 4-semialdehyde <=> L-Homoserine. L-Homoserine + NAD+ <=> L-Aspartate 4-semialdehyde + NADH + H+ (R01773, EC 1.1.1.3). Catalysed by bifunctional aspartokinase / homoserine dehydrogenase 1: AANUM_2320. Alternatively: L-Homoserine + NADP+ <=> L-Aspartate 4-semialdehyde + NADPH + H+ (R01775, EC 1.1.1.3). Catalysed by bifunctional aspartokinase / homoserine dehydrogenase 1: AANUM_2320.
4) L-Homoserine => O-Phospho-L-homoserine. ATP + L-Homoserine <=> ADP + O-Phospho-L-homoserine (R01771, EC 2.7.1.39). Catalysed by homoserine kinase: AANUM_2321.
5) O-Phospho-L-homoserine => L-Threonine. O-Phospho-L-homoserine + H2O <=> L-Threonine + Orthophosphate (R01466, EC 4.2.3.1). Catalysed by threonine synthase: AANUM_2323.

Serine biosynthesis, glycerate-3P => serine (module M00020, complete in this genome):
1) 3-Phospho-D-glycerate <=> 3-Phosphonooxypyruvate. 3-Phospho-D-glycerate + NAD+ <=> 3-Phosphonooxypyruvate + NADH + H+ (R01513, EC 1.1.1.95). Catalysed by D-3-phosphoglycerate dehydrogenase / 2-oxoglutarate reductase: AANUM_0094.
2) 3-Phosphonooxypyruvate <=> O-Phospho-L-serine. O-Phospho-L-serine + 2-Oxoglutarate <=> 3-Phosphonooxypyruvate + L-Glutamate (R04173, EC 2.6.1.52). Catalysed by phosphoserine aminotransferase: AANUM_1395.
3) O-Phospho-L-serine => L-Serine. O-Phospho-L-serine + H2O <=> L-Serine + Orthophosphate (R00582, EC 3.1.3.3). Catalysed by phosphoserine phosphatase: AANUM_0108.

Further reactions:
- Glycine <=> L-Serine. 5,10-Methylenetetrahydrofolate + Glycine + H2O <=> Tetrahydrofolate + L-Serine (R00945, EC 2.1.2.1). Catalysed by glycine hydroxymethyltransferase: AANUM_1301.
- L-Serine => Pyruvate. L-Serine <=> Pyruvate + Ammonia (R00220, EC 4.3.1.17). Catalysed by L-serine dehydratase: AANUM_0063.
- Dihydrolipoylprotein => Lipoylprotein. Dihydrolipoylprotein + NAD+ <=> Lipoylprotein + NADH + H+ (R03815, EC 1.8.1.4). Catalysed by dihydrolipoyl dehydrogenase: AANUM_2019.
- L-Allothreonine => L-2-Amino-3-oxobutanoic acid. L-Allothreonine + NADP+ <=> L-2-Amino-3-oxobutanoic acid + NADPH + H+ (R10851, EC 1.1.1.381). Catalysed by 3-hydroxy acid dehydrogenase / malonic semialdehyde reductase: AANUM_1707.
- L-Serine => Phosphatidylserine. CDP-diacylglycerol + L-Serine <=> CMP + Phosphatidylserine (R01800, EC 2.7.8.8). Catalysed by CDP-diacylglycerol---serine O-phosphatidyltransferase: AANUM_0603.
- L-Serine => L-Tryptophan. L-Serine + Indoleglycerol phosphate <=> L-Tryptophan + D-Glyceraldehyde 3-phosphate + H2O (R02722, EC 4.2.1.20). Catalysed by tryptophan synthase alpha chain: AANUM_1705; tryptophan synthase beta chain: AANUM_1706.
- D-Glycerate <=> Hydroxypyruvate. D-Glycerate + NAD+ <=> Hydroxypyruvate + NADH + H+ (R01388, EC 1.1.1.29). Catalysed by glycerate dehydrogenase: AANUM_1571.
- D-Glycerate => 2-Phospho-D-glycerate. D-Glycerate + ATP <=> 2-Phospho-D-glycerate + ADP (R08572, EC 2.7.1.165). Catalysed by glycerate 2-kinase: AANUM_0427.
- 2-Phospho-D-glycerate <=> 3-Phospho-D-glycerate (R01518, EC 5.4.2.11). Catalysed by 2,3-bisphosphoglycerate-dependent phosphoglycerate mutase: AANUM_1084.

Modules complete in this genome:
- Serine biosynthesis, glycerate-3P => serine (M00020)
- Threonine biosynthesis, aspartate => homoserine => threonine (M00018)
